One subsystem of EMBL GEMs Microvirga massiliensis JC119, a genome-scale metabolic model of Microvirga massiliensis JC119: 121 reactions and 135 genes.
The model file names no subsystems; reactions are grouped by the subsystem or pathway that their identifiers have in BiGG, VMH, KEGG or MetaCyc, so a group may be only a fragment of its pathway.

1. 2-dehydro-D-gluconate reductase (NADH)
   H+ + NADH + 2-Dehydro-D-gluconate → D-Gluconate + NAD+  (cytosol)
   Genes: WP_046861633.1

2. 5-dehydro-D-gluconate reductase, EC 1.1.1.69
   5-Dehydro-D-gluconate + H+ + NADPH ⇌ D-Gluconate + NADP+  (cytosol)
   Genes: WP_046863793.1

3. Gluconokinase, EC 2.7.1.12
   ATP + D-Gluconate → 6-Phospho-D-gluconate + ADP + H+  (cytosol)
   Genes: WP_046862302.1

4. 2-dehydro-D-gluconate reductase (NADPH), EC 1.1.1.215
   H+ + NADPH + 2-Dehydro-D-gluconate → D-Gluconate + NADP+  (cytosol)
   Genes: WP_046861633.1

5. 2hh24dd hydratase
   H2O + 2-Hydroxyhepta-2-4-dienedioate → 2,4-Dihydroxyhept-2-enedioate  (cytosol)
   Genes: WP_046868643.1

6. 2,4-dihydroxyhept-2-ene-1,7-dioic acid aldolase, EC 4.1.2.52
   2,4-Dihydroxyhept-2-enedioate → Pyruvate + Succinic semialdehyde  (cytosol)
   Genes: WP_046867728.1

7. 2-dehydro-3-deoxy-6-phosphogalactonate aldolase, EC 4.1.2.55
   2-Dehydro-3-deoxy-D-galactonate 6-phosphate ⇌ Glyceraldehyde 3-phosphate + Pyruvate  (cytosol)
   Genes: WP_046863266.1

8. Tagatose-bisphosphate aldolase, EC 4.1.2.40
   D-Tagatose 1,6-biphosphate ⇌ Dihydroxyacetone phosphate + Glyceraldehyde 3-phosphate  (cytosol)
   Genes: WP_046862817.1

9. Methylisocitrate lyase, EC 4.1.3.30
   Methylisocitrate ⇌ Pyruvate + Succinate  (cytosol)
   Genes: WP_046862009.1 or WP_046864207.1

10. Propanoyl-CoA: succinate CoA-transferase, EC 2.8.3.1
   Propanoyl-CoA + Succinate → Propionate (n-C3:0) + Succinyl-CoA  (cytosol)
   Genes: WP_046863535.1

11. Acetate-CoA ligase (ADP-forming), EC 6.2.1.13
   ATP + CoA + Propionate (n-C3:0) → ADP + Phosphate + Propanoyl-CoA  (cytosol)
   Genes: WP_046861511.1

12. 2-methylcitrate synthase, EC 2.3.3.5
   H2O + Oxaloacetate + Propanoyl-CoA → 2-Methylcitrate + CoA + H+  (cytosol)

13. 2-methylcitrate dehydratase, EC 4.2.1.79
   2-Methylcitrate → Cis-2-Methylaconitate + H2O  (cytosol)

14. 2-methylisocitrate dehydratase, EC 4.2.1.99
   Cis-2-Methylaconitate + H2O ⇌ Methylisocitrate  (cytosol)
   Genes: WP_046861778.1

15. Phosphate acetyltransferase, EC 2.3.1.8
   Phosphate + Propanoyl-CoA → CoA + Propanoyl phosphate  (cytosol)

16. Propionate kinase, EC 2.7.2.15
   ADP + Propanoyl phosphate ⇌ ATP + Propionate (n-C3:0)  (cytosol)
   Genes: WP_046864285.1 or WP_046865974.1 or WP_046868706.1

17. Methylmalonyl-CoA mutase
   Succinyl-CoA → (S)-Methylmalonyl-CoA  (cytosol)
   Genes: WP_046861966.1

18. Methylmalonyl-CoA decarboxylase, EC 4.1.1.9
   H+ + (S)-Methylmalonyl-CoA → CO2 + Propanoyl-CoA  (cytosol)

19. Methylmalonyl-CoA epimerase, EC 5.1.99.1
   (R)-Methylmalonyl-CoA ⇌ (S)-Methylmalonyl-CoA  (cytosol)
   Genes: WP_046863355.1 or WP_046865216.1

20. Methylmalonyl-CoA mutase, EC 5.4.99.2
   Succinyl-CoA → (R)-Methylmalonyl-CoA  (cytosol)
   Genes: WP_046861966.1 or WP_046862903.1 or (WP_046863736.1 and WP_046863738.1)

21. Arabinose-5-phosphate isomerase, EC 5.3.1.13
   D-Ribulose 5-phosphate ⇌ D-Arabinose 5-phosphate  (cytosol)
   Genes: WP_046862614.1

22. N-acetylmuramate 6-phosphate hydrolase, EC 4.2.1.126
   N-acetylmuramate 6-phosphate + H2O → N-Acetyl-D-glucosamine 6-phosphate + D-Lactate  (cytosol)
   Genes: WP_046865667.1

23. N-acetylglucosamine-6-phosphate deacetylase, EC 3.5.1.25
   N-Acetyl-D-glucosamine 6-phosphate + H2O → Acetate + D-Glucosamine 6-phosphate  (cytosol)
   Genes: WP_046862864.1 or WP_046865665.1

24. Glucosamine-6-phosphate deaminase, EC 3.5.99.6
   D-Glucosamine 6-phosphate + H2O → D-Fructose 6-phosphate + Ammonium  (cytosol)
   Genes: WP_046862863.1 or WP_046863799.1

25. Mannose-6-phosphate isomerase, EC 5.3.1.8
   D-Mannose 6-phosphate ⇌ D-Fructose 6-phosphate  (cytosol)
   Genes: WP_046867301.1

26. Sorbitol-6-phosphate dehydrogenase, EC 1.1.1.140
   NAD+ + D-Sorbitol 6-phosphate ⇌ D-Fructose 6-phosphate + H+ + NADH  (cytosol)
   Genes: WP_046868399.1

27. N-acetylmannosamine 6-phosphate epimerase, EC 5.1.3.9
   N-Acetyl-D-mannosamine 6-phosphate ⇌ N-Acetyl-D-glucosamine 6-phosphate  (cytosol)

28. N-Acetylneuraminate lyase, EC 4.1.3.3
   N-Acetylneuraminate → N-Acetyl-D-mannosamine + Pyruvate  (cytosol)
   Genes: WP_082145695.1

29. N-acetyl-D-mannosamine kinase, EC 2.7.1.60
   N-Acetyl-D-mannosamine + ATP → N-Acetyl-D-mannosamine 6-phosphate + ADP + H+  (cytosol)

30. Alcohol dehydrogenase (methanol), EC 1.1.1.244
   Methanol + NAD+ ⇌ Formaldehyde + H+ + NADH  (cytosol)
   Genes: WP_046864250.1

31. Alcohol dehydrogenase (glycerol), EC 1.1.1.72
   D-Glyceraldehyde + H+ + NADH ⇌ Glycerol + NAD+  (cytosol)
   Genes: WP_046864250.1 or WP_046865681.1

32. Glycerol kinase, EC 2.7.1.30
   ATP + Glycerol → ADP + Glycerol 3-phosphate + H+  (cytosol)
   Genes: WP_046863762.1

33. Alcohol dehydrogenase (butanol), EC 1.1.1, 1.1.1.-
   NAD+ + Butanol ⇌ Butanal + H+ + NADH  (cytosol)
   Genes: WP_046864250.1

34. Aldehyde dehydrogenase (butanal, NAD)
   Butanal + H2O + NAD+ → Butyrate (n-C4:0) + 2 H+ + NADH  (cytosol)
   Genes: WP_046864351.1

35. Acetyl-CoA:butyrate-CoA transferase, EC 2.8.3.8
   Acetyl-CoA + Butyrate (n-C4:0) → Acetate + Butanoyl-CoA  (cytosol)
   Genes: WP_046865976.1 and WP_046865977.1

36. Aldehyde dehydrogenase (phenylacetaldehyde, NAD), EC 1.2.1.5
   H2O + NAD+ + Phenylacetaldehyde ⇌ 2 H+ + NADH + Phenylacetic acid  (cytosol)
   Genes: WP_046865229.1 or WP_082145788.1

37. Phenylacetate-CoA ligase, EC 6.2.1.30
   ATP + CoA + Phenylacetic acid → AMP + Phenylacetyl-CoA + Diphosphate  (cytosol)
   Genes: WP_046863461.1

38. Ring 1,2-phenylacetyl-CoA epoxidase (NADPH)
   H+ + NADPH + O2 + Phenylacetyl-CoA → H2O + NADP+ + Ring 1,2-epoxyphenylacetyl-CoA  (cytosol)

39. Ring 1,2-epoxyphenylacetyl-CoA isomerase (oxepin-CoA forming)
   Ring 1,2-epoxyphenylacetyl-CoA ⇌ 2-oxepin-2(3H)-ylideneacetyl-CoA  (cytosol)
   Genes: WP_046863767.1 or WP_046864710.1

40. Oxepin-CoA hydrolase/ 3-oxo-5,6-dehydrosuberyl-CoA semialdehyde dehydrogenase (NADP+)
   2-oxepin-2(3H)-ylideneacetyl-CoA + 2 H2O + NADP+ → 3-oxo-5,6-dehydrosuberyl-CoA + 2 H+ + NADPH  (cytosol)
   Genes: WP_046867298.1

41. 3-oxo-5,6-dehydrosuberyl-CoA thiolase, EC 2.3.1.223
   3-oxo-5,6-dehydrosuberyl-CoA + CoA → 2,3-dehydroadipyl-CoA + Acetyl-CoA  (cytosol)
   Genes: (WP_046861998.1 and WP_046863767.1) or (WP_046861998.1 and WP_046864710.1)

42. 2,3-dehydroadipyl-CoA hydratase, EC 4.2.1.17
   2,3-dehydroadipyl-CoA + H2O ⇌ (3S)-3-Hydroxyadipyl-CoA  (cytosol)
   Genes: WP_046865300.1 or WP_046866216.1

43. 3-hydroxyadipyl-CoA dehydrogenase (NAD+), EC 1.1.1.35
   (3S)-3-Hydroxyadipyl-CoA + NAD+ ⇌ H+ + NADH + 3-Oxoadipyl-CoA  (cytosol)

44. Acetyl-CoA:acetoacetyl-CoA transferase, EC 2.8.3.8
   Acetoacetate + Acetyl-CoA → Acetoacetyl-CoA + Acetate  (cytosol)
   Genes: WP_046865976.1 and WP_046865977.1

45. Acetyl-CoA:hexanoate-CoA transferase, EC 2.8.3.8
   Acetyl-CoA + Hexanoate (n-C6:0) → Acetate + Hexanoyl-CoA (n-C6:0CoA)  (cytosol)
   Genes: WP_046865976.1 and WP_046865977.1

46. Aldehyde dehydrogenase (propanal, NADP)
   H2O + NADP+ + Propanal → 2 H+ + NADPH + Propionate (n-C3:0)  (cytosol)
   Genes: WP_046866091.1

47. Allantoate amidohydrolase, EC 3.5.3.9
   Allantoate + 2 H+ + 2 H2O → CO2 + 2 Ammonium + (-)-Ureidoglycolate  (cytosol)
   Genes: WP_046869474.1 or WP_048710118.1

48. L-fucose isomerase, EC 5.3.1.3
   D Arabinose ⇌ D-Ribulose  (cytosol)
   Genes: WP_052763692.1

49. 3,5-cyclic-nucleotide phosphodiesterase
   H2O + Cyclic diguanosine monophosphate → H+ + 5-Phosphoguanylyl(3->5)guanosine  (cytosol)
   Genes: WP_046865705.1 or WP_046866397.1 or WP_046867021.1 or WP_052764076.1

50. D(-)-tartrate dehydratase, EC 4.2.1.81
   D-tartrate → H2O + Oxaloacetate  (cytosol)
   Genes: WP_046861532.1

51. Glycerol-2-phosphate phosphatase, EC 3.1.3.19
   Glycerol 2-phosphate + H2O → Glycerol + Phosphate  (cytosol)
   Genes: WP_046862681.1

52. Galactarate dehydratase, EC 4.2.1.42
   D-Galactarate → 5-Dehydro-4-deoxy-D-glucarate + H2O  (cytosol)
   Genes: WP_046861990.1 or WP_082145844.1

53. 5-dehydro-4-deoxyglucarate aldolase, EC 4.1.2.20
   5-Dehydro-4-deoxy-D-glucarate → 2-Hydroxy-3-oxopropanoate + Pyruvate  (cytosol)
   Genes: WP_046862853.1 or WP_046867728.1

54. Hydroxypyruvate isomerase, EC 5.3.1.22
   Hydroxypyruvate ⇌ 2-Hydroxy-3-oxopropanoate  (cytosol)
   Genes: WP_046864596.1

55. Tartronate semialdehyde reductase, EC 1.1.1.60
   2-Hydroxy-3-oxopropanoate + H+ + NADH ⇌ (R)-Glycerate + NAD+  (cytosol)
   Genes: WP_046862608.1 or WP_046863010.1 or WP_046864367.1 or WP_074078255.1

56. Galactonate dehydratase, EC 4.2.1.6
   D-Galactonate → 2-Dehydro-3-deoxy-D-galactonate + H2O  (cytosol)
   Genes: WP_046863266.1 or WP_046866663.1

57. 2-dehydro-3-deoxygalactonokinase, EC 2.7.1.58
   2-Dehydro-3-deoxy-D-galactonate + ATP → 2-Dehydro-3-deoxy-D-galactonate 6-phosphate + ADP + H+  (cytosol)
   Genes: WP_046862242.1

58. Aldose-1-epimerase, EC 5.1.3.3
   Beta D-Galactose → D-Galactose  (periplasm)
   Genes: WP_082145774.1

59. Glucarate dehydratase, EC 4.2.1.40
   D-Glucarate → 5-Dehydro-4-deoxy-D-glucarate + H2O  (cytosol)
   Genes: WP_046869178.1

60. Galactitol-1-phosphate dehydrogenase, EC 1.1.1.251, 1.1.1.
   Galactitol 1-phosphate + NAD+ ⇌ H+ + NADH + D-Tagatose 6-phosphate  (cytosol)
   Genes: WP_046862815.1 or WP_046865509.1

61. Phosphofructokinase, EC 2.7.1.56
   ATP + D-Tagatose 6-phosphate → ADP + H+ + D-Tagatose 1,6-biphosphate  (cytosol)

62. Glucuronate isomerase (D-glucuronate), EC 5.3.1.12
   D-Glucuronate ⇌ D-Fructuronate  (cytosol)
   Genes: WP_046863029.1

63. Mannonate oxidoreductase, EC 1.1.1.57
   D-Mannonate + NAD+ ⇌ D-Fructuronate + H+ + NADH  (cytosol)
   Genes: WP_046865413.1

64. Glucuronate isomerase (D-galacturonate), EC 5.3.1.12
   D-Galacturonate ⇌ D-Tagaturonate  (cytosol)
   Genes: WP_046863029.1

65. Hydroxypyruvate reductase (NADH), EC 1.1.1.81
   H+ + Hydroxypyruvate + NADH → (R)-Glycerate + NAD+  (cytosol)
   Genes: WP_046861633.1 or WP_046862225.1 or WP_046862715.1 or WP_046865885.1 or WP_046865985.1 or WP_046868266.1

66. Hydroxypyruvate reductase (NADPH), EC 1.1.1.81
   H+ + Hydroxypyruvate + NADPH → (R)-Glycerate + NADP+  (cytosol)
   Genes: WP_046861633.1 or WP_046862225.1

67. L-idonate 5-dehydrogenase, EC 1.1.1.366
   5-Dehydro-D-gluconate + H+ + NADH ⇌ L-Idonate + NAD+  (cytosol)
   Genes: WP_046866013.1

68. L-indonate 5-dehydrogenase (NADP), EC 1.1.1.264
   5-Dehydro-D-gluconate + H+ + NADPH → L-Idonate + NADP+  (cytosol)
   Genes: WP_046866013.1

69. Ketoinositol reductase
   Myo-Inositol + NADP+ ⇌ H+ + NADPH + 2-Inosose  (cytosol)
   Genes: WP_046864590.1

70. B-galactosidase, EC 3.2.1.23
   H2O + Lactose → D-Galactose + D-Glucose  (cytosol)
   Genes: WP_046861940.1 or WP_046862419.1

71. Galactokinase, EC 2.7.1.6
   ATP + D-Galactose ⇌ ADP + Alpha-D-Galactose 1-phosphate + H+  (cytosol)

72. B-galactosidase, EC 3.2.1.23
   H2O + Lactose → D-Galactose + D-Glucose  (periplasm)
   Genes: WP_046862419.1 or WP_046866535.1

73. Lactaldehyde dehydrogenase, EC 1.2.1.22
   H2O + L-Lactaldehyde + NAD+ → 2 H+ + L-Lactate + NADH  (cytosol)
   Genes: WP_046863804.1 or WP_046864351.1 or WP_046865681.1 or WP_046866091.1

74. Lacaldehyde reductase (S-propane-1,2-diol forming), EC 1.1.1.77
   H+ + L-Lactaldehyde + NADH ⇌ (S)-Propane-1,2-diol + NAD+  (cytosol)
   Genes: WP_046864250.1 or WP_046865117.1

75. Malate decarboxylating oxidoreductase (decarboxylating), EC 1.1.1.83
   D-Malate + NAD+ → CO2 + NADH + Pyruvate  (cytosol)
   Genes: WP_046863805.1 or WP_046864306.1

76. Maltodextrin glucosidase (maltoheptaose), EC 3.2.1.20
   H2O + Maltoheptaose → D-Glucose + Maltohexaose  (cytosol)
   Genes: WP_046868497.1

77. Maltodextrin glucosidase (maltohexaose), EC 3.2.1.20
   H2O + Maltohexaose → D-Glucose + Maltopentaose  (cytosol)
   Genes: WP_046868497.1

78. Maltodextrin glucosidase (maltopentaose), EC 3.2.1.74
   H2O + Maltopentaose → D-Glucose + Maltotetraose  (cytosol)
   Genes: WP_046868497.1

79. Maltodextrin glucosidase (maltotetraose)
   H2O + Maltotetraose → D-Glucose + Maltotriose  (cytosol)
   Genes: WP_046868497.1

80. Maltodextrin glucosidase (maltotriose), EC 3.2.1.20
   H2O + Maltotriose → D-Glucose + Maltose  (cytosol)
   Genes: WP_046868497.1

81. Maltose trehalose isomerase, EC 5.4.99.16
   Trehalose ⇌ Maltose  (cytosol)
   Genes: WP_046867420.1 or WP_046868624.1

82. Maltooligosyltrehalose synthase (maltotetraose)
   Maltotetraose → Maltosyltrehalose  (cytosol)
   Genes: WP_046867419.1

83. Maltooligosyltrehalose trehalohydrolase (maltosyltrehalose)
   H2O + Maltosyltrehalose → Maltose + Trehalose  (cytosol)
   Genes: WP_046867418.1

84. Maltooligosyltrehalose synthase (maltopentaose)
   Maltopentaose → Maltotriosyltrehalose  (cytosol)
   Genes: WP_046867419.1

85. Maltooligosyltrehalose trehalohydrolase (maltotriosyltrehalose)
   H2O + Maltotriosyltrehalose → Maltotriose + Trehalose  (cytosol)
   Genes: WP_046867418.1

86. Maltooligosyltrehalose synthase (maltohexaose)
   Maltohexaose → Maltotetraosyltrehalose  (cytosol)
   Genes: WP_046867419.1

87. Maltooligosyltrehalose trehalohydrolase (maltotetraosyltrehalose)
   H2O + Maltotetraosyltrehalose → Maltotetraose + Trehalose  (cytosol)
   Genes: WP_046867418.1

88. D-mannonate hydrolyase, EC 4.2.1.8
   D-Mannonate → 2-Dehydro-3-deoxy-D-gluconate + H2O  (cytosol)
   Genes: WP_046865412.1

89. 2-dehydro-3-deoxygluconokinase, EC 2.7.1.45
   2-Dehydro-3-deoxy-D-gluconate + ATP → 2-Dehydro-3-deoxy-D-gluconate 6-phosphate + ADP + H+  (cytosol)
   Genes: WP_046866566.1

90. Maltooligosyltrehalose synthase (maltoheptaose)
   Maltoheptaose → Maltopentaosyltrehalose  (cytosol)
   Genes: WP_046867419.1

91. Maltooligosyltrehalose trehalohydrolase (maltopentaosyltrehalose)
   H2O + Maltopentaosyltrehalose → Maltopentaose + Trehalose  (cytosol)
   Genes: WP_046867418.1

92. 2-Oxobutanoate formate lyase, EC 2.3.1.54
   2-Oxobutanoate + CoA → Formate + Propanoyl-CoA  (cytosol)
   Genes: WP_082145607.1 or (WP_048708373.1 and WP_082145607.1)

93. Formyl-CoA Transferase, EC 2.8.3.16
   Formyl-CoA + Oxalate ⇌ Formate + Oxalyl-CoA  (cytosol)
   Genes: WP_046862910.1

94. Oxalyl-CoA decarboxylase, EC 4.1.1.8
   H+ + Oxalyl-CoA → CO2 + Formyl-CoA  (cytosol)
   Genes: WP_082145308.1

95. Phosphoglycolate phosphatase, EC 3.1.3.18
   2-Phosphoglycolate + H2O → Glycolate + Phosphate  (cytosol)
   Genes: WP_046864721.1 or WP_046864813.1 or WP_048709896.1 or WP_052763676.1 or WP_063776744.1 or WP_082145427.1

96. Glycolate oxidase
   Glycolate + Ubiquinone-8 → Glyoxylate + Ubiquinol-8  (cytosol)
   Genes: WP_046867505.1 or (WP_046865791.1 and WP_046865872.1) or (WP_046865791.1 and WP_046865792.1 and WP_046865872.1)

97. Glycolate oxidase
   Glycolate + Menaquinone 8 → Glyoxylate + Menaquinol 8  (cytosol)
   Genes: WP_046867505.1 or (WP_046865791.1 and WP_046865872.1) or (WP_046865791.1 and WP_046865792.1 and WP_046865872.1)

98. Glycolate oxidase
   2-Demethylmenaquinone 8 + Glycolate → 2-Demethylmenaquinol 8 + Glyoxylate  (cytosol)
   Genes: WP_046867505.1 or (WP_046865791.1 and WP_046865872.1) or (WP_046865791.1 and WP_046865792.1 and WP_046865872.1)

99. Phosphoglucomutase, EC 5.4.2.5
   D-Glucose 1-phosphate ⇌ D-Glucose 6-phosphate  (cytosol)
   Genes: WP_046862711.1 or WP_046864424.1 or WP_046865678.1

100. Alpha,alpha-trehalose-phosphate synthase (UDP-forming), EC 2.4.1.15
   D-Glucose 6-phosphate + UDPglucose → H+ + Alpha,alpha'-Trehalose 6-phosphate + UDP  (cytosol)
   Genes: WP_074078389.1

101. Trehalose-6-phosphate hydrolase, EC 3.2.1.93
   H2O + Alpha,alpha'-Trehalose 6-phosphate → D-Glucose 6-phosphate + D-Glucose  (cytosol)
   Genes: WP_046868497.1 or WP_052763985.1

102. Trehalose-phosphatase, EC 3.1.3.12
   H2O + Alpha,alpha'-Trehalose 6-phosphate → Phosphate + Trehalose  (cytosol)
   Genes: WP_046864285.1 or WP_046868706.1 or WP_074078389.1

103. Phosphomannomutase, EC 5.4.2.8
   D-Mannose 1-phosphate ⇌ D-Mannose 6-phosphate  (cytosol)
   Genes: WP_046862241.1 or WP_046867449.1

104. Mannose 6-phosphate phosphatase
   H2O + D-Mannose 6-phosphate → D-Mannose + Phosphate  (cytosol)
   Genes: WP_046866417.1

105. Hexokinase (D-mannose:ATP), EC 2.7.1.7
   ATP + D-Mannose → ADP + H+ + D-Mannose 6-phosphate  (cytosol)

106. Phosphopentomutase, EC 5.4.2, 5.4.2.2, 5.4.2.7
   Alpha-D-Ribose 1-phosphate ⇌ Alpha-D-Ribose 5-phosphate  (cytosol)
   Genes: WP_046862245.1 or WP_046866322.1

107. Phosphopentomutase 2 (deoxyribose), EC 5.4.2.7
   2-Deoxy-D-ribose 1-phosphate ⇌ 2-Deoxy-D-ribose 5-phosphate  (cytosol)
   Genes: WP_046862245.1

108. Deoxyribose-phosphate aldolase, EC 4.1.2.4
   2-Deoxy-D-ribose 5-phosphate → Acetaldehyde + Glyceraldehyde 3-phosphate  (cytosol)
   Genes: WP_046862223.1

109. Aldehyde dehydrogenase (acetaldehyde, NAD), EC 1.2.1.5
   Acetaldehyde + H2O + NAD+ → Acetate + 2 H+ + NADH  (cytosol)
   Genes: WP_046863804.1 or WP_046864224.1 or WP_046864351.1 or WP_046864691.1 or WP_046865229.1 or WP_046866091.1 or WP_082145778.1 or WP_082145788.1

110. Aldehyde dehydrogenase (acetaldehyde, NADP), EC 1.2.1.5
   Acetaldehyde + H2O + NADP+ → Acetate + 2 H+ + NADPH  (cytosol)
   Genes: WP_046866091.1

111. Ribokinase, EC 2.7.1.15
   ATP + D-Ribose → ADP + H+ + Alpha-D-Ribose 5-phosphate  (cytosol)
   Genes: WP_046861691.1 or WP_046866497.1 or WP_046867950.1 or WP_048708127.1

112. Sucrose hydrolyzing enzyme, EC 3.2.1.48
   H2O + Sucrose → D-Fructose + D-Glucose  (cytosol)
   Genes: WP_046868497.1

113. Hexokinase (D-fructose:ATP), EC 2.7.1.4
   ATP + D-Fructose → ADP + D-Fructose 6-phosphate + H+  (cytosol)
   Genes: WP_046865572.1

114. UDPglucose 4-epimerase, EC 5.1.3.2
   UDPglucose ⇌ UDPgalactose  (cytosol)
   Genes: WP_046861894.1 or WP_046862103.1 or WP_046862194.1 or WP_046862616.1 or WP_046864949.1 or WP_046865244.1 or WP_046865775.1

115. 4-methyl-2-oxopentaoate dehydrogenase (ferredoxin)
   4-Methyl-2-oxopentanoate + CoA + Ferredoxin (oxidized form 4:2) ⇌ CO2 + H+ + Isovaleryl-CoA + Ferredoxin (reduced form 4:2)  (cytosol)

116. Xylose isomerase, EC 5.3.1.5
   D-Xylose ⇌ D-Xylulose  (cytosol)

117. Xylulokinase, EC 2.7.1.17
   ATP + D-Xylulose → ADP + H+ + D-Xylulose 5-phosphate  (cytosol)
   Genes: WP_046862789.1

118. Gamma-glutamyl-gamma aminobutyric acid dehydrogenase, EC 1.2.1.-
   Gamma-glutamyl-gamma-butyraldehyde + H2O + NADP+ ⇌ Gamma-glutamyl-gamma aminobutyric acid + 2 H+ + NADPH  (cytosol)
   Genes: WP_046863804.1 or WP_046865229.1

119. Gamma-glutamyl-gamma-aminobutyric acid hydrolase, EC 3.5.1.94
   Gamma-glutamyl-gamma aminobutyric acid + H2O → 4-Aminobutanoate + L-Glutamate  (cytosol)

120. Gamma glutamyl putrescine synthase, EC 6.3.1.11
   ATP + L-Glutamate + Putrescine → ADP + Gamma-glutamyl-putrescine + H+ + Phosphate  (cytosol)

121. Gamma glutamyl putrescine oxidase
   Gamma-glutamyl-putrescine + H2O + O2 → Gamma-glutamyl-gamma-butyraldehyde + Hydrogen peroxide + Ammonium  (cytosol)
   Genes: WP_046863806.1 or WP_046863832.1

Subsystem: Alternate Carbon Metabolism